Glutathione metabolism in Staphylococcus pseudintermedius
Subsystem of 283734.2283 (emmamglass/PATHGENN), a genome-scale metabolic model of Staphylococcus pseudintermedius. It holds 5 reactions and 4 genes.
The model file names no subsystems; reactions are grouped by the subsystem or pathway that their identifiers have in BiGG, VMH, KEGG or MetaCyc, so a group may be only a fragment of its pathway.
Gene identifiers with a prefix, such as ssd:SPSINT_1452, appear to be sequence matches in KEGG and can belong to other species.

1. Isocitrate Dehydrogenase (Nadp+) (rxn33806_c), EC 1.1.1.42
   NADP + Isocitrate → NADPH + CO2 + 2-Oxoglutarate  (cytosol)
   Genes: ssd:SPSINT_1452

2. Cytosol Aminopeptidase (rxn31689_c), EC 3.4.11.1, 3.4.11.2, 3.4.11.23
   R-S-Cysteinylglycine + H2O ⇌ R-S-Alanine + Glycine  (cytosol)
   Genes: ssd:SPSINT_0625

3. L-cysteinylglycine dipeptidase (rxn32991_c), EC 3.4.11.1, 3.4.11.2, 3.4.11.23
   Cys-Gly + H2O ⇌ Glycine + L-Cysteine  (cytosol)
   Genes: ssd:SPSINT_0625

4. GLUTATHIONE PEROXIDASE 6 (rxn33349_c), EC 1.11.1.9
   H2O2 + 2 GSH → 2 H2O + Oxidized glutathione  (cytosol)
   Genes: ssd:SPSINT_1039

5. Glutathione Reductase (Nadph) (rxn32133_c), EC 1.6.4.2, 1.8.1.7
   NADPH + H+ + Oxidized glutathione ⇌ NADP + 2 GSH  (cytosol)
   Genes: llm:llmg_2331

Genes: ssd:SPSINT_1452, ssd:SPSINT_0625, ssd:SPSINT_1039, llm:llmg_2331